Cardiolipin Biosynthesis CL(16:0/18:1(9Z)/18:1(9Z)/18:0) (SMP0092701, PW093722)

Organism: Rattus norvegicus
Category: Metabolic

Description
Cardiolipin (CL) is an important component of the inner mitochondrial membrane where it constitutes about 20% of the total lipid composition. It is essential for the optimal function of numerous enzymes that are involved in mitochondrial energy metabolism (Wikipedia). Cardiolipin biosynthesis occurs mainly in the mitochondria, but there also exists an alternative synthesis route for CDP-diacylglycerol that takes place in the endoplasmic reticulum. This second route may supplement this pathway. All membrane-localized enzymes are coloured dark green in the image. First, dihydroxyacetone phosphate (or glycerone phosphate) from glycolysis is used by the cytosolic enzyme glycerol-3-phosphate dehydrogenase [NAD(+)] to synthesize sn-glycerol 3-phosphate. Second, the mitochondrial outer membrane enzyme glycerol-3-phosphate acyltransferase esterifies an acyl-group to the sn-1 position of sn-glycerol 3-phosphate to form 1-acyl-sn-glycerol 3-phosphate (lysophosphatidic acid or LPA). Third, the enzyme 1-acyl-sn-glycerol-3-phosphate acyltransferase converts LPA into phosphatidic acid (PA or 1,2-diacyl-sn-glycerol 3-phosphate) by esterifying an acyl-group to the sn-2 position of the glycerol backbone. PA is then transferred to the inner mitochondrial membrane to continue cardiolipin synthesis. Fourth, magnesium-dependent phosphatidate cytidylyltransferase catalyzes the conversion of PA into CDP-diacylglycerol. Fifth, CDP-diacylglycerol--glycerol-3-phosphate 3-phosphatidyltransferase synthesizes phosphatidylglycerophosphate (PGP). Sixth, phosphatidylglycerophosphatase and protein-tyrosine phosphatase dephosphorylates PGP to form phosphatidylglycerol (PG). Last, cardiolipin synthase catalyzes the synthesis of cardiolipin by transferring a phosphatidyl group from a second CDP-diacylglycerol to PG. It requires a divalent metal cation cofactor.

Steps
1. NADH + Dihydroxyacetone phosphate + Hydrogen Ion => NAD + Glycerol 3-phosphate; catalyst: Glycerol-3-phosphate dehydrogenase [NAD(+)], cytoplasmic (Gpd1l)
2. Palmityl-CoA + Glycerol 3-phosphate => Coenzyme A + LPA(16:0/0:0); catalyst: Glycerol-3-phosphate acyltransferase 2, mitochondrial (Gpat2)
3. Oleoyl-CoA + LPA(16:0/0:0) => Coenzyme A + PA(16:0/18:1(9Z)); catalyst: 1-acylglycerol-3-phosphate O-acyltransferase 1
4. Transport: PA(16:0/18:1(9Z)) [Mitochondrial Outer Membrane] => PA(16:0/18:1(9Z)) [Mitochondrial Inner Membrane]
5. PA(16:0/18:1(9Z)) + Cytidine triphosphate => CDP-DG(16:0/18:1(9Z)) + Pyrophosphate; catalyst: Phosphatidate cytidylyltransferase (Cds2); EC 2.7.7.41
6. CDP-DG(16:0/18:1(9Z)) + Glycerol 3-phosphate => Cytidine monophosphate + PGP(16:0/18:1(9Z)); catalyst: CDP-diacylglycerol--glycerol-3-phosphate 3-phosphatidyltransferase (Pgs1); EC 2.7.8.5
7. Water + PGP(16:0/18:1(9Z)) => PG(16:0/18:1(9Z)) + Phosphate; catalyst: Phosphatidylglycerophosphatase and protein-tyrosine phosphatase 1 (Ptpmt1)
8. CDP-DG(18:1(9Z)/18:0) + PG(16:0/18:1(9Z)) => Cytidine monophosphate + CL(16:0/18:1(9Z)/18:1(9Z)/18:0); catalyst: Cardiolipin synthase (CMP-forming) (Crls1)

Linked pathways
Glycolysis via Dihydroxyacetone phosphate

Proteins
Phosphatidate cytidylyltransferase (Cds2, G3V8W2); Phosphatidylglycerophosphatase and protein-tyrosine phosphatase 1 (Ptpmt1, G3V7B6); CDP-diacylglycerol--glycerol-3-phosphate 3-phosphatidyltransferase (Pgs1, D4A5W8); Cardiolipin synthase (CMP-forming) (Crls1, Q5U2V5); Glycerol-3-phosphate dehydrogenase [NAD(+)] (Gpd1l, D3ZAP9); Glycerol-3-phosphate acyltransferase 2, mitochondrial (Gpat2, D3ZI76); 1-acylglycerol-3-phosphate O-acyltransferase 1

Metabolites
CDP-DG(16:0/18:1(9Z)); CDP-DG(18:1(9Z)/18:0); CL(16:0/18:1(9Z)/18:1(9Z)/18:0); Coenzyme A; Cytidine monophosphate; Cytidine triphosphate; Dihydroxyacetone phosphate; Glycerol 3-phosphate; Hydrogen Ion; LPA(16:0/0:0); NAD; NADH; Oleoyl-CoA; PA(16:0/18:1(9Z)); PG(16:0/18:1(9Z)); PGP(16:0/18:1(9Z)); Palmityl-CoA; Phosphate; Pyrophosphate; Water